Cardiolipin Biosynthesis CL(11:0/i-13:0/17:0/i-18:0) (SMP0614026)

Organism: Rattus norvegicus
Category: Metabolite Pathway / Metabolic
Propagated by homology from SMP0187223

Summary
Cardiolipin (CL) is an important component of the inner mitochondrial membrane where it constitutes about 20% of the total lipid composition. It is essential for the optimal function of numerous enzymes that are involved in mitochondrial energy metabolism (Wikipedia). Cardiolipin biosynthesis occurs mainly in the mitochondria, but there also exists an alternative synthesis route for CDP-diacylglycerol that takes place in the endoplasmic reticulum. This second route may supplement this pathway. All membrane-localized enzymes are coloured dark green in the image. First, dihydroxyacetone phosphate (or glycerone phosphate) from glycolysis is used by the cytosolic enzyme glycerol-3-phosphate dehydrogenase [NAD(+)] to synthesize sn-glycerol 3-phosphate. Second, the mitochondrial outer membrane enzyme glycerol-3-phosphate acyltransferase esterifies an acyl-group to the sn-1 position of sn-glycerol 3-phosphate to form 1-acyl-sn-glycerol 3-phosphate (lysophosphatidic acid or LPA). Third, the enzyme 1-acyl-sn-glycerol-3-phosphate acyltransferase converts LPA into phosphatidic acid (PA or 1,2-diacyl-sn-glycerol 3-phosphate) by esterifying an acyl-group to the sn-2 position of the glycerol backbone. PA is then transferred to the inner mitochondrial membrane to continue cardiolipin synthesis. Fourth, magnesium-dependent phosphatidate cytidylyltransferase catalyzes the conversion of PA into CDP-diacylglycerol. Fifth, CDP-diacylglycerol--glycerol-3-phosphate 3-phosphatidyltransferase synthesizes phosphatidylglycerophosphate (PGP). Sixth, phosphatidylglycerophosphatase and protein-tyrosine phosphatase dephosphorylates PGP to form phosphatidylglycerol (PG). Last, cardiolipin synthase catalyzes the synthesis of cardiolipin by transferring a phosphatidyl group from a second CDP-diacylglycerol to PG. It requires a divalent metal cation cofactor.

References
PMID 15057822, PMID 22673903, PMID 15489334, PMID 15632090